Bacteroides fragilis 638R (cgj-tang/MAMBO_MCMC_run): Reactions with no subsystem
Organism: Bacteroides fragilis 638R
15 reactions and 15 genes.

reaction | equation | compartment | EC | gene rule | PMID
CMLDC: 4-carboxymuconolactone decarboxylase | 2-Carboxy-2,5-dihydro-5-oxofuran-2-acetate + H+ => 5-Oxo-4,5-dihydrofuran-2-acetate + CO2 | cytosol | 4.1.1.44 | 862962.26.peg.1972 or 862962.26.peg.2232 | -
EX_cpd00419_e0: exchange reaction for Pyridoxamine | Pyridoxamine <=> | extracellular | - | 862962.26.peg.3538 | -
EX_cpd00215_e0: exchange reaction for Pyridoxal | Pyridoxal <=> | extracellular | - | 862962.26.peg.3538 | -
EX_cpd00263_e0: exchange reaction for Pyridoxine | Pyridoxine <=> | extracellular | - | 862962.26.peg.3538 | -
IPMD2: (2R,3S)-3-methylmalate:NAD+ oxidoreductase | D-erythro-3-Methylmalate + NAD+ => 2-Oxobutanoate + CO2 + NADH | cytosol | - | - | -
OOR2r: 2-oxoglutarate synthase (rev) | CO2 + Reduced ferredoxin + Succinyl-CoA <=> 2-Oxoglutarate + CoA + Oxidized ferredoxin + H+ | cytosol | 1.2.7.3 | (862962.26.peg.1662 and 862962.26.peg.1663 and 862962.26.peg.1665) or (862962.26.peg.4517 and 862962.26.peg.4518) | -
PRODTHLOX: NADPH protein-disulfide oxidoreductase | NADP+ + Protein dithiol <=> H+ + NADPH + Protein disulfide | cytosol | - | 862962.26.peg.3134 | -
SGAT: Stearoyl-glycerol-3-phosphate O-acyltransferase | Glycerol 3-phosphate + Stearoyl-CoA (n-C18:0CoA) => 1-octadecanoyl-sn-glycerol 3-phosphate + CoA | cytosol | - | - | -
r0339: ATP:(R)-glycerate 3-phosphotransferase Glycine, serine and threonine metabolism EC:2.7.1.31 | ATP + D-glycerate => 3-Phospho-D-glycerate + ADP + H+ | cytosol | 2.7.1.31 | - | -
r0422: Isocitrate:NADP+ oxidoreductase (decarboxylating) Citrate cycle (TCA cycle) EC:1.1.1.42 | Isocitrate + NADP+ <=> oxalatosuccinate(3-) + H+ + NADPH | cytosol | 1.1.1.42 | 862962.26.peg.3711 | -
r0082: Oxalosuccinate:NADP+ oxidoreductase (decarboxylating) Citrate cycle (TCA cycle) EC:1.1.1.42 | oxalatosuccinate(3-) + H+ => 2-Oxoglutarate + CO2 | cytosol | 1.1.1.42 | 862962.26.peg.3711 | -
r0775: Formamidopyrimidine nucleoside triphosphate 7,8-8,9-dihydrolase Folate biosynthesis EC:3.5.4.16 | Formamidopyrimidine nucleoside triphosphate + H2O => 2,5-Diaminopyrimidine nucleoside triphosphate + Formate + H+ | cytosol | 3.5.4.16 | 862962.26.peg.3959 | -
biomass318: biomass0 | 0.0030965 10-Formyltetrahydrofolate + 0.0030965 2-Demethylmenaquinone 8 + 0.0030965 5-Methyltetrahydrofolate + 0.0030965 acyl carrier protein + 0.025011 Peptidoglycan polymer (n subunits) + 0.0030965 Adenosylcobalamin + 0.42793 L-alanine + 0.0030965 S-Adenosyl-L-methionine + 0.2467 L-argininium(1+) + 0.20083 L-asparagine + 0.20083 L-aspartate(1-) + 40.1102 ATP + 0.0030965 calcium(2+) + 0.0030965 Chloride + 0.010648 cardiolipin (tetraoctadecanoyl, n-C18:0) + 0.010648 cardiolipin (14-methyl-hexadecanoyl, anteiso-C17) + 0.010648 cardiolipin (15-methyl-hexadecanoyl, iso-C17) + 0.0030965 CoA + 0.0030965 Co2+ + 0.025011 core oligosaccharide lipid A + 0.084104 CTP + 0.0030965 Cu2+ + 0.076146 L-cysteine + 0.016021 dATP + 0.016021 dCTP + 0.016021 dGTP + DNA replication + 0.016021 dTTP + 0.0030965 FAD + 0.0030965 Fe2+ + 0.0030965 Fe3+ + 0.21909 L-glutamine + 0.21909 L-glutamate(1-) + 0.50987 Glycine + 0.0030965 Reduced glutathione + 0.13541 GTP + 35.5403 H2O + 0.079264 L-histidine + 0.2418 L-isoleucine + 0.0030965 potassium + 0.37539 L-leucine + 0.28544 L-lysinium(1+) + 0.1278 L-methionine + 0.0030965 magnesium + 0.0030965 Mn2+ + 0.0030965 Menaquinone 8 + 0.0030965 NAD+ + 0.0030965 NADP+ + 0.010648 phosphatidylethanolamine (dioctadecanoyl, n-C18:0) + 0.010648 Phosphatidylethanolamine (14-methyl-hexadecanoyl, anteiso-C17) + 0.010648 Phosphatidylethanolamine (15-methyl-hexadecanoyl, iso-C17) + 0.010648 Phosphatidylglycerol (dioctadecanoyl, n-C18:0) + 0.010648 Phosphatidylglycerol (14-methyl-hexadecanoyl, anteiso-C17) + 0.010648 Phosphatidylglycerol (15-methyl-hexadecanoyl, iso-C17) + 0.15452 L-phenylalanine + 0.0030965 Protoheme + 0.18435 L-proline + Protein biosynthesis + 0.0030965 Putrescine + 0.0030965 Pyridoxal 5'-phosphate + 0.0030965 Ubiquinone-8 + 0.0030965 Riboflavin + RNA transcription + 0.17946 L-serine + 0.0030965 Siroheme + 0.0030965 sulfate + 0.0030965 Spermidine + 0.0030965 5,6,7,8-Tetrahydrofolate + 0.0030965 Thiamine diphosphate + 0.21107 L-threonine + 0.047202 L-tryptophan + 0.12068 L-tyrosine + 0.025011 Undecaprenyl diphosphate + 0.090832 UTP + 0.35223 L-valine + 0.0030965 Zinc => 0.025011 Peptidoglycan polymer (n-1 subunits) + 40 ADP + 0.0030965 apoprotein + Produced biomass + 0.0030965 Cobinamide + 0.0030965 5,6-Dimethylbenzimidazole + 40 H+ + 39.9969 phosphate + 0.4846 Diphosphate | cytosol | - | - | -
AHSERL3: O-Acetyl-L-homoserine acetate-lyase | O-Acetyl-L-homoserine + Reduced thioredoxin + thiosulfate(2-) <=> acetate + H+ + L-homocysteine + Sulfite + Oxidized thioredoxin | cytosol | 2.5.1.49 | 862962.26.peg.1419 or 862962.26.peg.3502 or 862962.26.peg.991 | -
TRDOXOX: Peptide-methionine thioredoxin-disulfide S-oxidoreductase | H2O + Peptide-L-methionine + Oxidized thioredoxin <=> Peptide-L-methionine (R)-S-oxide + Reduced thioredoxin | cytosol | - | 862962.26.peg.3532 | -

Genes: 862962.26.peg.1419, 862962.26.peg.3502, 862962.26.peg.991, 862962.26.peg.1972, 862962.26.peg.2232, 862962.26.peg.3538, 862962.26.peg.1662, 862962.26.peg.1663, 862962.26.peg.1665, 862962.26.peg.4517, 862962.26.peg.4518, 862962.26.peg.3134, 862962.26.peg.3532, 862962.26.peg.3711, 862962.26.peg.3959